Methionine and cysteine metabolism in Enterococcus faecalis B3286
Subsystem of AGORA2 Enterococcus faecalis B3286, a genome-scale metabolic model of Enterococcus faecalis B3286, version 2.01. It holds 11 reactions and 16 genes.

- S-Adenosyl-L-homocysteine + H2O <-> Adenine + S-Ribosyl-L-homocysteine in the cytosol. S-adenosylhomocysteine nucleosidase reversible (EC 3.2.2.9), encoded by SQ1_RS16800 and SQ1_RS16800.
- S-Ribosyl-L-homocysteine -> 4,5-dihydroxy-2,3-pentanedione + L-homocysteine in the cytosol. S-ribosylhomocysteine cleavage enzyme (EC 4.4.1.21), encoded by SQ1_RS10000.
- L-homocysteine + L-serine -> L-cystathionine + H2O in the cytosol. Cystathionine Beta-Synthase (EC 4.2.1.22), encoded by 1157397.3.1581_5.peg or 1157397.3.330_8.peg.
- L-cystathionine + H2O -> 2-Oxobutanoate + L-cysteine + Ammonium in the cytosol. Cystathionine G-Lyase (EC 4.4.1.1), encoded by SQ1_RS05575.
- L-cysteine + H2O -> Hydrogen sulfide + Ammonium + Pyruvate in the cytosol. Cysteine Desulfhydrase (EC 4.4.1.1), encoded by SQ1_RS05575 or (SQ1_RS20110 or SQ1_RS17985).
- O-Acetyl-L-serine + Hydrogen sulfide -> Acetate + L-cysteine + H+ in the cytosol. cysteine synthase (EC 2.5.1.47), encoded by 1157397.3.1581_5.peg or 1157397.3.330_8.peg.
- O-Acetyl-L-serine + Reduced thioredoxin + thiosulfate(2-) <-> Acetate + L-cysteine + H+ + Sulfite + Oxidized thioredoxin in the cytosol. cysteine synthase (Thiosulfate) (EC 2.5.1.47), encoded by SQ1_RS11950.
- L-Methionine Sulfoxide + Reduced thioredoxin <-> H2O + L-methionine + Oxidized thioredoxin in the cytosol. L-methionine-S-oxide reductase, reversible (EC 1.8.4.13, 1.8.4.14), encoded by SQ1_RS12405.
- ATP + H2O + L-methionine -> S-Adenosyl-L-methionine + phosphate + Diphosphate in the cytosol. Methionine Adenosyltransferase (EC 2.5.1.6), encoded by SQ1_RS08020.
- Acetyl-CoA + L-serine -> O-Acetyl-L-serine + CoA in the cytosol. Serine acetyltransferase (EC 2.3.1.30), encoded by 1157397.3.1148_3.peg or 1157397.3.87_1.peg.
- L-serine -> Ammonium + Pyruvate in the cytosol. L-Serine Ammonia-Lyase Ec:4.3.1.17, encoded by (SQ1_RS16920 or SQ1_RS04690) and (SQ1_RS04685 or SQ1_RS16915).